Citrate cycle (TCA cycle) - Methanococcus maripaludis C5
KEGG pathway mmq00020
Organism: Methanococcus maripaludis C5 (Prokaryotes > Archaea > Methanobacteriota > Methanococcus)
The steps and any description are KEGG's general ones. This genome's genes are matched to them by orthology.
Class: Metabolism > Carbohydrate metabolism

The citrate cycle (TCA cycle, Krebs cycle) is an important aerobic pathway for the final steps of the oxidation of carbohydrates and fatty acids. The cycle starts with acetyl-CoA, the activated form of acetate, derived from glycolysis and pyruvate oxidation for carbohydrates and from beta oxidation of fatty acids. The two-carbon acetyl group in acetyl-CoA is transferred to the four-carbon compound of oxaloacetate to form the six-carbon compound of citrate. In a series of reactions two carbons in citrate are oxidized to CO2 and the reaction pathway supplies NADH for use in the oxidative phosphorylation and other metabolic processes. The pathway also supplies important precursor metabolites including 2-oxoglutarate. At the end of the cycle the remaining four-carbon part is transformed back to oxaloacetate. According to the genome sequence data, many organisms seem to lack genes for the full cycle, but contain genes for specific segments.

Citrate cycle, second carbon oxidation, 2-oxoglutarate => oxaloacetate (module M00011, partly present):
1) 2-Oxoglutarate + Enzyme N6-(lipoyl)lysine => [Dihydrolipoyllysine-residue succinyltransferase] S-succinyldihydrolipoyllysine. Reaction R00621 then R03316 or R01700. No gene is listed for this step.
2) [Dihydrolipoyllysine-residue succinyltransferase] S-succinyldihydrolipoyllysine <=> Succinyl-CoA + Enzyme N6-(dihydrolipoyl)lysine. Reaction R02570. No gene is listed for this step.
3) Enzyme N6-(dihydrolipoyl)lysine <=> Enzyme N6-(lipoyl)lysine. Enzyme N6-(dihydrolipoyl)lysine + NAD+ <=> Enzyme N6-(lipoyl)lysine + NADH + H+ (R07618, EC 1.8.1.4). Catalysed by dihydrolipoyl dehydrogenase: MmarC5_0261.
  Alternative to steps 1-2: 2-Oxoglutarate <=> Succinyl-CoA. 2 Reduced ferredoxin + Succinyl-CoA + CO2 + 2 H+ <=> 2 Oxidized ferredoxin + 2-Oxoglutarate + CoA (R01197, EC 1.2.7.11, 1.2.7.3). Catalysed by 2-oxoglutarate/2-oxoacid ferredoxin oxidoreductase subunit alpha: MmarC5_1368, MmarC5_1681; 2-oxoglutarate/2-oxoacid ferredoxin oxidoreductase subunit beta: MmarC5_0277, MmarC5_1369; 2-oxoglutarate ferredoxin oxidoreductase subunit delta: MmarC5_1719; 2-oxoglutarate ferredoxin oxidoreductase subunit gamma: MmarC5_0278.
4) Succinyl-CoA <=> Succinate. ATP + Succinate + CoA <=> ADP + Orthophosphate + Succinyl-CoA (R00405, EC 6.2.1.5). Catalysed by succinyl-CoA synthetase alpha subunit: MmarC5_0780; succinyl-CoA synthetase beta subunit: MmarC5_0479.
5) Succinate <=> Fumarate. Reaction R02164. No gene is listed for this step.
6) Fumarate <=> (S)-Malate. (S)-Malate <=> Fumarate + H2O (R01082, EC 4.2.1.2). Catalysed by fumarate hydratase subunit alpha: MmarC5_1548; fumarate hydratase subunit beta: MmarC5_0028.
7) (S)-Malate <=> Oxaloacetate. (S)-Malate + NAD+ <=> Oxaloacetate + NADH + H+ (R00342, EC 1.1.1.37). Catalysed by malate dehydrogenase: MmarC5_0959.

Further reactions:
  Pyruvate <=> Acetyl-CoA. 2 Reduced ferredoxin + Acetyl-CoA + CO2 + 2 H+ <=> 2 Oxidized ferredoxin + Pyruvate + CoA (R01196, EC 1.2.7.1, 1.2.7.11). Catalysed by pyruvate ferredoxin oxidoreductase alpha subunit: MmarC5_0072; pyruvate ferredoxin oxidoreductase beta subunit: MmarC5_0073; pyruvate ferredoxin oxidoreductase delta subunit: MmarC5_0071; pyruvate ferredoxin oxidoreductase gamma subunit: MmarC5_0070; 2-oxoglutarate/2-oxoacid ferredoxin oxidoreductase subunit alpha: MmarC5_1368, MmarC5_1681; 2-oxoglutarate/2-oxoacid ferredoxin oxidoreductase subunit beta: MmarC5_0277, MmarC5_1369.
  Pyruvate => Oxaloacetate. ATP + Pyruvate + HCO3- <=> ADP + Orthophosphate + Oxaloacetate (R00344, EC 6.4.1.1). Catalysed by pyruvate carboxylase subunit A: MmarC5_1333; pyruvate carboxylase subunit B: MmarC5_1334.

Compounds on the reference map, across all species:
Pyruvate; Acetyl-CoA; 2-Oxoglutarate; Oxaloacetate; Succinate; Thiamin diphosphate; Phosphoenolpyruvate; Succinyl-CoA; Fumarate; (S)-Malate; Citrate; Isocitrate; cis-Aconitate; 2-(alpha-Hydroxyethyl)thiamine diphosphate; Oxalosuccinate; 3-Carboxy-1-hydroxypropyl-ThPP; Enzyme N6-(lipoyl)lysine; Enzyme N6-(dihydrolipoyl)lysine; [Dihydrolipoyllysine-residue succinyltransferase] S-succinyldihydrolipoyllysine; [Dihydrolipoyllysine-residue acetyltransferase] S-acetyldihydrolipoyllysine

Modules complete in this genome:
  Pyruvate oxidation, pyruvate => acetyl-CoA (M00307)

Related pathways:
  Glycolysis / Gluconeogenesis; Ascorbate and aldarate metabolism; Fatty acid degradation; Oxidative phosphorylation; Arginine biosynthesis; Alanine, aspartate and glutamate metabolism; Valine, leucine and isoleucine degradation; Tyrosine metabolism; D-Amino acid metabolism; Glyoxylate and dicarboxylate metabolism
